AGORA2 Lactobacillus amylovorus GRL 1112: Arginine and proline metabolism
Organism: Lactobacillus amylovorus GRL 1112
11 reactions and 8 genes.
Reactions are grouped by the subsystem they have in other AGORA2 strains.

1. Adenosylmethionine Decarboxylase (ADMDC), EC 4.1.1.50
   S-Adenosyl-L-methionine + H+ → S-Adenosylmethioninamine + CO2  (cytoplasm)
   Rhea 15984; KEGG R00178; MetaNetX MNXR95455

2. Arginine deiminase (ARGDA), EC 3.5.3.6
   L-arginine + H2O → L-citrulline + Ammonium  (cytoplasm)
   Genes: g.3001.peg.318 or g.3001.peg.318
   MetaNetX MNXR81722

3. Carbamate kinase (CBMK)
   ATP + CO2 + Ammonium → ADP + Carbamoyl phosphate + 2 H+  (cytoplasm)
   Genes: g.3001.peg.561

4. N-acetylornithine carbamoyltransferase (ACOCT), EC 2.1.3.9
   N(2)-acetyl-L-ornithine + Carbamoyl phosphate → N-Acetyl-L-citrulline + phosphate  (cytoplasm)
   Genes: 695560.3.peg.1369
   MetaNetX MNXR8742

5. L-Erythro-4-Hydroxyglutamate:2-Oxoglutarate Aminotransferase (EHGLAT), EC 2.6.1.1
   2-Oxoglutarate + erythro-4-hydroxy-L-glutamate(1-) → 4-hydroxy-2-oxoglutarate(2-) + L-glutamate  (cytoplasm)
   Genes: g.3001.peg.1452
   MetaNetX MNXR33771

6. gamma-glutamyl-gamma aminobutyric acid dehydrogenase (GGGABADr), EC 1.2.1.-
   gamma-glutamyl-gamma-butyraldehyde + H2O + NADP+ ⇌ gamma-glutamyl-gamma aminobutyric acid + 2 H+ + NADPH  (cytoplasm)
   Genes: g.3001.peg.2047
   MetaNetX MNXR2598

7. Gamma-glutamyl-gamma aminobutyric acid dehydrogenase, NAD (GGGABARr), EC 1.2.1.-
   gamma-glutamyl-gamma-butyraldehyde + H2O + NAD+ ⇌ gamma-glutamyl-gamma aminobutyric acid + 2 H+ + NADH  (cytoplasm)
   Genes: g.3001.peg.2047
   MetaNetX MNXR85589

8. methylthioadenosine nucleosidase (MTAN), EC 3.2.2.16
   5-Methylthioadenosine + H2O → 5-Methylthio-D-ribose + Adenine  (cytoplasm)
   Genes: g.3001.peg.1917 and g.3001.peg.1917
   MetaNetX MNXR3638

9. L-ProlineNADP+ 5-oxidoreductase (P5CRyr), EC 1.5.1.2
   NADP+ + L-proline ⇌ 1-Pyrroline-5-carboxylate + 2 H+ + NADPH  (cytoplasm)
   Genes: 695560.3.peg.1220
   MetaNetX MNXR7299

10. L-ProlineNAD+ 5-Oxidoreductase (PRO1x), EC 1.5.1.2, 1.5.99.8
   NAD+ + L-proline → 1-Pyrroline-5-carboxylate + 2 H+ + NADH  (cytoplasm)
   Genes: g.3001.peg.263
   Rhea 14108; KEGG R01248; MetaNetX MNXR102303

11. Succinylarginine dihydrolase (SADH), EC 2.6.1.69
   2 H2O + 2 H+ + N2-Succinyl-L-arginine → CO2 + 2 Ammonium + N2-Succinyl-L-ornithine  (cytoplasm)
   Genes: g.3001.peg.318
   MetaNetX MNXR84149